One subsystem of Gut microbiome atlas model msp_0535, a genome-scale metabolic model of Prevotellaceae bacterium CIM:MAG 724 (metagenomic species pangenome msp_0535): 5 reactions.
The model file names no subsystems; reactions are grouped by the subsystem or pathway that their identifiers have in BiGG, VMH, KEGG or MetaCyc, so a group may be only a fragment of its pathway.

- NAD + CoA + Acetaldehyde => NADH + Acetyl-CoA + H+ in the cytosol. acetaldehyde:NAD+ oxidoreductase (CoA-acetylating) (EC 1.2.1.10), no gene assigned.
- 2-Oxoglutarate + L-Phenylalanine <=> L-Glutamate + Phenylpyruvate in the cytosol. L-Phenylalanine:2-oxoglutarate aminotransferase (EC 2.6.1.1, 2.6.1.1, 2.6.1.9, 2.6.1.5, 2.6.1.57, 2.6.1.58, 2.6.1.9), no gene assigned.
- H2O + Hippurate <=> Glycine + Benzoate in the cytosol. N-Benzoylglycine amidohydrolase (EC 3.5.1.32), no gene assigned.
- S-Adenosyl-L-methionine + Caffeoyl-CoA => S-Adenosyl-homocysteine + H+ + Feruloyl-CoA in the cytosol. S-Adenosyl-L-methionine:caffeoyl-CoA 3-O-methyltransferase (EC 2.1.1.104), no gene assigned.
- NADH + H+ + (E)-Cinnamate => NAD + Phenylpropanoate in the cytosol. Phenylpropanoate:NAD+ delta2-oxidoreductase (EC 1.3.1.31), no gene assigned.

Subsystem: Phenylalanine metabolism